A KEGG organism pathway
Organism: Erythrobacter sp. 3-20A1M (Prokaryotes > Bacteria > Alphaproteobacteria > Erythrobacter)
Genes are placed on KEGG's reference pathway by orthology. The organism may not use every step.
Only part of this genome's gene assignments is listed here.

## Reactions
- 3-Oxo-OPC8-CoA => OPC6-CoA. OPC6-CoA + Acetyl-CoA <=> CoA + 3-Oxo-OPC8-CoA (R07891, EC 2.3.1.16). Catalysed by acetyl-CoA acyltransferase: F7D01_03260, F7D01_05825.
- 3-Oxo-OPC6-CoA => OPC4-CoA. OPC4-CoA + Acetyl-CoA <=> CoA + 3-Oxo-OPC6-CoA (R07895, EC 2.3.1.16). Catalysed by acetyl-CoA acyltransferase: F7D01_03260, F7D01_05825.
- 3-Oxo-OPC4-CoA => (+)-7-Isojasmonic acid CoA. (+)-7-Isojasmonic acid CoA + Acetyl-CoA <=> CoA + 3-Oxo-OPC4-CoA (R07899, EC 2.3.1.16). Catalysed by acetyl-CoA acyltransferase: F7D01_03260, F7D01_05825.

This pathway is alpha-Linolenic acid metabolism - Erythrobacter sp. 3-20A1M.
KEGG pathway eryz00592
Class: Metabolism > Lipid metabolism
